Oxidative Phosphorylation in an organism or community that the file does not name
Subsystem of lane821s003044_shovill (franciscozorrilla/soil_auxo), a genome-scale metabolic model of an organism or community that the file does not name. It holds 32 reactions and 35 genes.
The model file names no subsystems; reactions are grouped by the subsystem or pathway that their identifiers have in BiGG, VMH, KEGG or MetaCyc, so a group may be only a fragment of its pathway.

- ADP [cytosol] + 4 H+ [periplasm] + Phosphate [cytosol] ⇌ ATP [cytosol] + H2O [cytosol] + 3 H+ [cytosol]. ATP synthase (four protons for one ATP) (periplasm) (EC 3.6.3.14), encoded by contig00001_42. MetaNetX MNXR96136.
- ATP [cytosol] + Calcium [extracellular space] + H2O [cytosol] → ADP [cytosol] + Calcium [cytosol] + H+ [cytosol] + Phosphate [cytosol]. Calcium transport via ABC system (EC 3.6.3.8), no gene assigned. Rhea 18105, 18106; MetaNetX MNXR96434.
- 4 H+ [cytosol] + 0.5 O2 [cytosol] + Ubiquinol-8 [cytosol] → H2O [cytosol] + 4 H+ [periplasm] + Ubiquinone-8 [cytosol]. Cytochrome oxidase bo3 (ubiquinol-8: 4 protons) (periplasm), encoded by (contig00001_441 and contig00001_442 and contig00001_443) or (contig00001_441 and contig00001_442 and contig00001_443 and contig00001_444). MetaNetX MNXR97036.
- Formate [periplasm] + 2 H+ [cytosol] + Ubiquinone-8 [cytosol] → CO2 [periplasm] + H+ [periplasm] + Ubiquinol-8 [cytosol]. Formate dehydrogenase (quinone-8) (periplasm), encoded by contig00030_10 or (contig00030_10 and contig00030_9). Rhea 29075, 29076; MetaNetX MNXR99478.
- Formate [periplasm] + 2 H+ [cytosol] + Ubiquinone-8 [cytosol] → CO2 [cytosol] + H+ [periplasm] + Ubiquinol-8 [cytosol]. Formate dehydrogenase (quinone-8) (periplasm) (EC 1.2.2.1), encoded by contig00030_10 and contig00030_9. MetaNetX MNXR99479.
- Glycerol 3-phosphate + Ubiquinone-8 → Dihydroxyacetone phosphate + Ubiquinol-8 in the cytosol. Glycerol-3-phosphate dehydrogenase (ubiquinone-8), encoded by contig00004_214 or contig00007_112. Rhea 28751, 28752; MetaNetX MNXR99880.
- 2-Demethylmenaquinone 8 + Glycerol 3-phosphate → 2-Demethylmenaquinol 8 + Dihydroxyacetone phosphate in the cytosol. Glycerol-3-phosphate dehydrogenase (demethylmenaquinone-8) (EC 1.1.99.5), encoded by contig00007_112. MetaNetX MNXR99882.
- D-Glucose [periplasm] + H2O [periplasm] + Ubiquinone-8 [cytosol] → D-Gluconate [periplasm] + H+ [periplasm] + Ubiquinol-8 [cytosol]. Glucose dehydrogenase (ubiquinone-8 as acceptor) (periplasm), encoded by contig00007_66 or contig00016_59. MetaNetX MNXR100177.
- L-Lactate + Ubiquinone-8 → Pyruvate + Ubiquinol-8 in the cytosol. L-Lactate dehydrogenase (ubiquinone) (EC 1.1.2.3), encoded by contig00008_76. MetaNetX MNXR101273.
- 4 H+ [cytosol] + NADH [cytosol] + Ubiquinone-8 [cytosol] → 3 H+ [periplasm] + NAD+ [cytosol] + Ubiquinol-8 [cytosol]. NADH dehydrogenase (ubiquinone-8 & 3 protons) (periplasm) (EC 1.6.5.3), encoded by (contig00002_138 and contig00028_68) or (contig00002_128 and contig00002_138 and contig00002_142). MetaNetX MNXR101864.
- 2-Demethylmenaquinone 8 [cytosol] + 4 H+ [cytosol] + NADH [cytosol] → 2-Demethylmenaquinol 8 [cytosol] + 3 H+ [periplasm] + NAD+ [cytosol]. NADH dehydrogenase (demethylmenaquinone-8 & 3 protons) (periplasm) (EC 1.6.5.3), encoded by (contig00002_138 and contig00028_68) or (contig00002_128 and contig00002_138 and contig00002_142). MetaNetX MNXR101866.
- H+ + NADPH + Ubiquinone-8 → NADP+ + Ubiquinol-8 in the cytosol. NADPH Quinone Reductase (Ubiquinone-8), encoded by contig00022_27. Rhea 29111, 29112; MetaNetX MNXR101891.
- 2-Demethylmenaquinone 8 + H+ + NADPH → 2-Demethylmenaquinol 8 + NADP+ in the cytosol. NADPH Quinone Reductase (2-Demethylmenaquinone-8), encoded by contig00022_27. Rhea 30511, 30512; MetaNetX MNXR101893.
- NAD+ + NADPH → NADH + NADP+ in the cytosol. NAD transhydrogenase (EC 1.6.1.1, 1.6.1.2, 1.6.1.3), encoded by contig00020_12 and contig00020_14. Rhea 11692, 11693; KEGG R00112; MetaNetX MNXR101898.
- ATP + Phosphate → ADP + Diphosphate in the cytosol. Polyphosphate kinase, encoded by contig00020_73.
- ATP + Diphosphate → ADP + Inorganic triphosphate in the cytosol. Polyphosphate kinase, encoded by contig00020_73.
- 2 O2 + Ubiquinol-8 → 2 H+ + 2 Superoxide anion + Ubiquinone-8 in the cytosol. Quinol monooxygenase (Ubiquinol-8), encoded by contig00010_118. Rhea 29175, 29176; MetaNetX MNXR103392.
- 2 H+ [periplasm] + NADH [cytosol] + NADP+ [cytosol] → 2 H+ [cytosol] + NAD+ [cytosol] + NADPH [cytosol]. NAD(P) transhydrogenase (periplasm) (EC 1.6.1.1), encoded by contig00020_12 and contig00020_14. MetaNetX MNXR104805.
- H+ + NADPH + Oxidized thioredoxin → NADP+ + Reduced thioredoxin in the cytosol. Thioredoxin reductase (NADPH) (EC 1.6.4.5, 1.8.1.9), encoded by contig00008_209 or contig00016_44 or contig00048_7 or (contig00006_286 and contig00009_86) or (contig00006_286 and contig00016_44) or (contig00009_86 and contig00027_65). KEGG R02016; MetaNetX MNXR104766.
- L-Carnitine + Crotonobetainyl-CoA ⇌ L-Carnitinyl-CoA + Crotonobetaine in the cytosol. Crotonobetainyl-CoA: carnitine CoA transferase (EC 2.8.3.21), encoded by contig00003_39. Rhea 28526, 28527; KEGG R10643; MetaNetX MNXR96899.
- L-Carnitinyl-CoA ⇌ Crotonobetainyl-CoA + H2O in the cytosol. Carnityl-CoA dehydratse (EC 4.2.1.149), encoded by contig00050_23. Rhea 28338, 28339; KEGG R10675; MetaNetX MNXR96900.
- 2 H+ [cytosol] + Menaquinol 8 [cytosol] + 0.5 O2 [cytosol] → H2O [cytosol] + 2 H+ [periplasm] + Menaquinone 8 [cytosol]. Cytochrome oxidase bd (menaquinol-8: 2 protons) (periplasm), encoded by contig00015_55 and contig00015_89. MetaNetX MNXR97032.
- Formate [periplasm] + 2 H+ [cytosol] + Menaquinone 8 [cytosol] → CO2 [periplasm] + H+ [periplasm] + Menaquinol 8 [cytosol]. Formate Dehydrogenase (menaquinone-8) (periplasm), encoded by contig00030_10 or (contig00030_10 and contig00030_9). MetaNetX MNXR99480.
- 2 H+ [cytosol] + Menaquinol 8 [cytosol] + Nitrate [cytosol] → H2O [cytosol] + 2 H+ [periplasm] + Menaquinone 8 [cytosol] + Nitrite [cytosol]. Nitrate reductase (Menaquinol-8) (periplasm), encoded by contig00014_90. Rhea 29139, 29140; MetaNetX MNXR101988.
- Formate [periplasm] + 2 H+ [cytosol] + Menaquinone 8 [cytosol] → CO2 [cytosol] + H+ [periplasm] + Menaquinol 8 [cytosol]. Formate Dehydrogenase (menaquinone-8) (periplasm) (EC 1.2.2.1), encoded by contig00030_10 and contig00030_9. MetaNetX MNXR99481.
- Menaquinol 8 + 2 O2 → 2 H+ + Menaquinone 8 + 2 Superoxide anion in the cytosol. Quinol monooxygenase (menaquinol 8), encoded by contig00010_118. Rhea 29183, 29184; MetaNetX MNXR103393.
- Glycerol 3-phosphate + Menaquinone 8 → Dihydroxyacetone phosphate + Menaquinol 8 in the cytosol. Glycerol-3-phosphate dehydrogenase (menaquinone-8), encoded by contig00007_112. Rhea 29223, 29224; MetaNetX MNXR99881.
- L-Lactate + Menaquinone 8 → Menaquinol 8 + Pyruvate in the cytosol. L-Lactate dehydrogenase (menaquinone) (EC 1.1.2.3), encoded by contig00008_76. MetaNetX MNXR101275.
- H+ + Menaquinone 8 + NADH → Menaquinol 8 + NAD+ in the cytosol. NADH dehydrogenase (menaquinone-8 & 0 protons), encoded by contig00003_206. Rhea 29243, 29244; MetaNetX MNXR101863.
- 4 H+ [cytosol] + Menaquinone 8 [cytosol] + NADH [cytosol] → 3 H+ [periplasm] + Menaquinol 8 [cytosol] + NAD+ [cytosol]. NADH dehydrogenase (menaquinone-8 & 3 protons) (periplasm) (EC 1.6.5.3), encoded by (contig00002_138 and contig00028_68) or (contig00002_128 and contig00002_138 and contig00002_142). MetaNetX MNXR101865.
- H+ + Menaquinone 8 + NADPH → Menaquinol 8 + NADP+ in the cytosol. NADPH Quinone Reductase (Menaquinone-8), encoded by contig00002_140 or contig00003_206 or contig00022_27. Rhea 29115, 29116; MetaNetX MNXR101892.
- 5 H+ + 3 NADH + Nitrite → 2 H2O + 3 NAD+ + Ammonium in the cytosol. Nitrite Reductase (NADH) (EC 1.7.1.15, 1.7.1.4), encoded by contig00010_127. Rhea 24628, 24629; KEGG R00787; MetaNetX MNXR102062.